One subsystem of AGORA2 Bacteroides acidifaciens JCM 10556, a genome-scale metabolic model of Bacteroides acidifaciens JCM 10556, version 2.01: 13 reactions and 12 genes.

1. 1-deoxy-D-xylulose 5-phosphate synthase, EC 4.1.3.37
   Glyceraldehyde 3-phosphate + H+ + Pyruvate → CO2 + 1-deoxy-D-xylulose 5-phosphate  (cytosol)
   Genes: Bacteroides_acidifaciens_JCM_10556__.RAST.CDS.3244 or Bacteroides_acidifaciens_JCM_10556__.RAST.CDS.4546 or Bacteroides_acidifaciens_JCM_10556__.RAST.CDS.4547 or Bacteroides_acidifaciens_JCM_10556__.RAST.CDS.3243

2. 1-deoxy-D-xylulose reductoisomerase, reversible, EC 1.1.1.267
   1-deoxy-D-xylulose 5-phosphate + H+ + NADPH ⇌ 2-C-methyl-D-erythritol 4-phosphate + NADP+  (cytosol)
   Genes: Bacteroides_acidifaciens_JCM_10556__.RAST.CDS.4146 or Bacteroides_acidifaciens_JCM_10556__.RAST.CDS.4147

3. 2-C-methyl-D-erythritol 4-phosphate cytidylyltransferase, EC 2.7.7.60
   2-C-methyl-D-erythritol 4-phosphate + CTP + H+ → 4-(cytidine 5-diphospho)-2-C-methyl-D-erythritol + Diphosphate  (cytosol)
   Genes: Bacteroides_acidifaciens_JCM_10556__.RAST.CDS.2798

4. 4-(cytidine 5-diphospho)-2-C-methyl-D-erythritol kinase, EC 2.7.1.148
   4-(cytidine 5-diphospho)-2-C-methyl-D-erythritol + ATP → 2-phospho-4-(cytidine 5-diphospho)-2-C-methyl-D-erythritol + ADP + H+  (cytosol)
   Genes: Bacteroides_acidifaciens_JCM_10556__.RAST.CDS.3171

5. 2-C-methyl-D-erythritol 2,4-cyclodiphosphate synthase, EC 4.6.1.12
   2-phospho-4-(cytidine 5-diphospho)-2-C-methyl-D-erythritol → 2-C-methyl-D-erythritol 2,4-cyclodiphosphate + CMP  (cytosol)
   Genes: Bacteroides_acidifaciens_JCM_10556__.RAST.CDS.2543

6. 2C-methyl-D-erythritol 2,4 cyclodiphosphate dehydratase, EC 1.17.7.1
   2-C-methyl-D-erythritol 2,4-cyclodiphosphate + NADH → 1-hydroxy-2-methyl-2-(E)-butenyl 4-diphosphate + H2O + NAD+  (cytosol)
   Genes: Bacteroides_acidifaciens_JCM_10556__.RAST.CDS.1947 or Bacteroides_acidifaciens_JCM_10556__.RAST.CDS.1946

7. 1-hydroxy-2-methyl-2-(E)-butenyl 4-diphosphate reductase (dmpp), EC 1.17.1.2
   1-hydroxy-2-methyl-2-(E)-butenyl 4-diphosphate + H+ + NADH → Dimethylallyl diphosphate + H2O + NAD+  (cytosol)
   Genes: Bacteroides_acidifaciens_JCM_10556__.RAST.CDS.4095

8. 4-hydroxy-3-methylbut-2-enyl diphosphate reductase (NADP), reversible, EC 1.17.1.2
   1-hydroxy-2-methyl-2-(E)-butenyl 4-diphosphate + H+ + NADPH ⇌ Dimethylallyl diphosphate + H2O + NADP+  (cytosol)
   Genes: Bacteroides_acidifaciens_JCM_10556__.RAST.CDS.4095

9. 1-hydroxy-2-methyl-2-(E)-butenyl 4-diphosphate reductase (ipdp), EC 1.17.1.2
   1-hydroxy-2-methyl-2-(E)-butenyl 4-diphosphate + H+ + NADH → H2O + Isopentenyl diphosphate + NAD+  (cytosol)
   Genes: Bacteroides_acidifaciens_JCM_10556__.RAST.CDS.4095

10. all-trans-Heptaprenyltransferase, EC 2.5.1.90
   all-trans-Heptaprenyl diphosphate + Isopentenyl diphosphate → all-trans-Octaprenyl diphosphate + Diphosphate  (cytosol)

11. trans-hexaprenyltranstransferase, EC 2.5.1.30
   all-trans-Hexaprenyl diphosphate + Isopentenyl diphosphate → all-trans-Heptaprenyl diphosphate + Diphosphate  (cytosol)

12. Hexaprenyl-pyrophosphate-synthase, EC 2.5.1.83
   Farnesyl diphosphate + 3 Isopentenyl diphosphate → all-trans-Hexaprenyl diphosphate + 3 Diphosphate  (cytosol)

13. isopentenyl-diphosphateNAD(P)+ oxidoreductase, EC 1.17.1.2
   1-hydroxy-2-methyl-2-(E)-butenyl 4-diphosphate + H+ + NADPH → H2O + Isopentenyl diphosphate + NADP+  (cytosol)
   Genes: Bacteroides_acidifaciens_JCM_10556__.RAST.CDS.4095

Subsystem: Terpenoid backbone biosynthesis